A KEGG organism pathway
Organism: Bacillus anthracis Ames Ancestor (Prokaryotes > Bacteria > Bacilli > Bacillus)
Genes are placed on KEGG's reference pathway by orthology. The organism may not use every step.

Reactions:
  Propanoyl-CoA <=> Propenoyl-CoA. Electron-transferring flavoprotein + Propanoyl-CoA <=> Reduced electron-transferring flavoprotein + Propenoyl-CoA (R04432, EC 1.3.8.1). Catalysed by butyryl-CoA dehydrogenase: GBAA_5586.
  3-Oxopropanoate => Acetyl-CoA. 3-Oxopropanoate + CoA + NAD+ <=> Acetyl-CoA + CO2 + NADH + H+ (R00705, EC 1.2.1.18, 1.2.1.27). Catalysed by malonate-semialdehyde dehydrogenase (acetylating) / methylmalonate-semialdehyde dehydrogenase: mmsA1 (GBAA_2354), mmsA2 (GBAA_2513).
  3-Oxopropanoate => Acetyl-CoA. 3-Oxopropanoate + CoA + NADP+ <=> Acetyl-CoA + CO2 + NADPH + H+ (R00706, EC 1.2.1.18). Catalysed by malonate-semialdehyde dehydrogenase (acetylating) / methylmalonate-semialdehyde dehydrogenase: mmsA1, mmsA2.
  (S)-Methylmalonyl-CoA <=> (R)-Methylmalonyl-CoA. (R)-Methylmalonyl-CoA <=> (S)-Methylmalonyl-CoA (R02765, EC 5.1.99.1). Catalysed by methylmalonyl-CoA/ethylmalonyl-CoA epimerase: GBAA_1910.
  2-Methylcitrate => (Z)-But-2-ene-1,2,3-tricarboxylate. 2-Methylcitrate <=> (Z)-But-2-ene-1,2,3-tricarboxylate + H2O (R04424, EC 4.2.1.79). Catalysed by 2-methylcitrate dehydratase: mmgE (GBAA_2349).
  (2S,3R)-3-Hydroxybutane-1,2,3-tricarboxylate <=> Succinate. (2S,3R)-3-Hydroxybutane-1,2,3-tricarboxylate <=> Pyruvate + Succinate (R00409, EC 4.1.3.30). Catalysed by methylisocitrate lyase: prpB (GBAA_2350).
  Propanoyl-CoA <=> Propionyladenylate. Propionyladenylate + CoA <=> AMP + Propanoyl-CoA (R00926, EC 6.2.1.1). Catalysed by acetyl-CoA synthetase: GBAA_2553, GBAA_4896, acsA (GBAA_4915).
  Propionyladenylate <=> Propanoate. ATP + Propanoate <=> Diphosphate + Propionyladenylate (R01354, EC 6.2.1.1). Catalysed by acetyl-CoA synthetase: GBAA_2553, GBAA_4896, acsA.
  Propanoyl phosphate <=> Propanoyl-CoA. Propanoyl-CoA + Orthophosphate <=> Propanoyl phosphate + CoA (R00921, EC 2.3.1.8). Catalysed by phosphate acetyltransferase: pta (GBAA_5636).
  2-Oxobutanoate <=> Propanoyl-CoA. 2-Oxobutanoate + CoA <=> Propanoyl-CoA + Formate (R06987, EC 2.3.1.54). Catalysed by formate C-acetyltransferase: pfl (GBAA_0509).
  Thiamin diphosphate + 2-Oxobutanoate => 2-(alpha-Hydroxypropyl)thiamine diphosphate. 2-Oxobutanoate + Thiamin diphosphate <=> 2-(alpha-Hydroxypropyl)thiamine diphosphate + CO2 (R10996, EC 1.2.4.4). Catalysed by 2-oxoisovalerate dehydrogenase E1 component subunit alpha: bfmbAa (GBAA_4384); 2-oxoisovalerate dehydrogenase E1 component subunit beta: bfmbAb (GBAA_4383).
  2-(alpha-Hydroxypropyl)thiamine diphosphate + Enzyme N6-(lipoyl)lysine <=> Enzyme N6-(S-propyldihydrolipoyl)lysine + Thiamin diphosphate (R10997, EC 1.2.4.4). Catalysed by 2-oxoisovalerate dehydrogenase E1 component subunit alpha: bfmbAa; 2-oxoisovalerate dehydrogenase E1 component subunit beta: bfmbAb.
  Enzyme N6-(S-propyldihydrolipoyl)lysine => Enzyme N6-(dihydrolipoyl)lysine + Propanoyl-CoA. Propanoyl-CoA + Enzyme N6-(dihydrolipoyl)lysine <=> CoA + Enzyme N6-(S-propyldihydrolipoyl)lysine (R10998, EC 2.3.1.168). Catalysed by 2-oxoisovalerate dehydrogenase E2 component (dihydrolipoyl transacylase): bfmbB (GBAA_4382).
  Enzyme N6-(dihydrolipoyl)lysine => Enzyme N6-(lipoyl)lysine. Enzyme N6-(dihydrolipoyl)lysine + NAD+ <=> Enzyme N6-(lipoyl)lysine + NADH + H+ (R07618, EC 1.8.1.4). Catalysed by dihydrolipoyl dehydrogenase: acoL (GBAA_2773), pdhD (GBAA_4181), bfmbC (GBAA_4385).
  Propanoate <=> Propanoyl phosphate. ATP + Propanoate <=> ADP + Propanoyl phosphate (R01353, EC 2.7.2.1). Catalysed by acetate kinase: ackA (GBAA_4888).
  Propenoyl-CoA => Propanoyl-CoA. Propanoyl-CoA + NADP+ <=> Propenoyl-CoA + NADPH + H+ (R00919, EC 1.3.1.-). Catalysed by acrylyl-CoA reductase (NADPH): GBAA_0784.
  beta-Alanine <=> 3-Oxopropanoate. beta-Alanine + 2-Oxoglutarate <=> 3-Oxopropanoate + L-Glutamate (R00908, EC 2.6.1.19). Catalysed by 4-aminobutyrate aminotransferase / (S)-3-amino-2-methylpropionate transaminase / 5-aminovalerate transaminase: gabT (GBAA_0325).
  Acetyl-CoA => Malonyl-CoA. ATP + Acetyl-CoA + HCO3- <=> ADP + Orthophosphate + Malonyl-CoA (R00742, EC 6.4.1.2). Catalysed by acetyl-CoA carboxylase, biotin carboxylase subunit: accC (GBAA_4408), GBAA_2548; acetyl-CoA carboxylase carboxyl transferase subunit alpha: accA (GBAA_4845); acetyl-CoA carboxylase carboxyl transferase subunit beta: accD (GBAA_4846); acetyl-CoA carboxylase biotin carboxyl carrier protein: accB (GBAA_4409), GBAA_2549.
  (S)-Methylmalonate semialdehyde => Propanoyl-CoA. (S)-Methylmalonate semialdehyde + CoA + NAD+ <=> Propanoyl-CoA + CO2 + NADH + H+ (R00935, EC 1.2.1.27). Catalysed by malonate-semialdehyde dehydrogenase (acetylating) / methylmalonate-semialdehyde dehydrogenase: mmsA1, mmsA2.
  Succinate <=> Succinyl-CoA. ATP + Succinate + CoA <=> ADP + Orthophosphate + Succinyl-CoA (R00405, EC 6.2.1.5). Catalysed by succinyl-CoA synthetase alpha subunit: sucD (GBAA_3973); succinyl-CoA synthetase beta subunit: sucC (GBAA_3974).
  2-Hydroxybutanoic acid <=> 2-Oxobutanoate. 2-Hydroxybutanoic acid + NAD+ <=> 2-Oxobutanoate + NADH + H+ (R01000, EC 1.1.1.27). Catalysed by L-lactate dehydrogenase: ldh1 (GBAA_1923), ldh2 (GBAA_5125), ldh3 (GBAA_5240).
  Glycerone phosphate => Methylglyoxal. Glycerone phosphate <=> Methylglyoxal + Orthophosphate (R01016, EC 4.2.3.3). Catalysed by methylglyoxal synthase: mgsA (GBAA_1556).
  (S)-Lactaldehyde <=> Methylglyoxal. (S)-Lactaldehyde + NADP+ <=> Methylglyoxal + NADPH + H+ (R02260, EC 1.1.1.283). Catalysed by methylglyoxal/glyoxal reductase: GBAA_4319, GBAA_3446, GBAA_0196, GBAA_5308.

Compounds on the reference map, across all species:
Acetyl-CoA; Succinate; Thiamin diphosphate; Malonyl-CoA; Succinyl-CoA; beta-Alanine; Propanoyl-CoA; 2-Oxobutanoate; Glycerone phosphate; Propanoate; (S)-Lactate; 3-Oxopropanoate; (S)-Lactaldehyde; Propanal; Acrylic acid; Methylglyoxal; Propane-1,2-diol; (S)-Methylmalonyl-CoA; Propynoate; Lactoyl-CoA; Propenoyl-CoA; 3-Hydroxypropanoate; (R)-Methylmalonyl-CoA; Methylmalonate; 2-Methylcitrate; beta-Alanyl-CoA; Propanoyl phosphate; (Z)-But-2-ene-1,2,3-tricarboxylate; (2S,3R)-3-Hydroxybutane-1,2,3-tricarboxylate; Hydroxyacetone; 3-Hydroxypropionyl-CoA; Propane-1-ol; Propionyladenylate; 2-Hydroxybutanoic acid; 3-Oxopropionyl-CoA; (S)-Methylmalonate semialdehyde; Enzyme N6-(lipoyl)lysine; Enzyme N6-(dihydrolipoyl)lysine; 2-(alpha-Hydroxypropyl)thiamine diphosphate; Enzyme N6-(S-propyldihydrolipoyl)lysine; 2-Methyl-trans-aconitate

Name of this pathway: Propanoate metabolism - Bacillus anthracis Ames Ancestor
KEGG pathway bar00640
Class: Metabolism > Carbohydrate metabolism

Modules complete in this genome:
  Methylcitrate cycle (M00982)

Related pathways:
  Glycolysis / Gluconeogenesis; Citrate cycle (TCA cycle); Glycine, serine and threonine metabolism; Cysteine and methionine metabolism; Valine, leucine and isoleucine degradation; beta-Alanine metabolism; Pyruvate metabolism; C5-Branched dibasic acid metabolism; Pantothenate and CoA biosynthesis
